1262914.0 (lanl/friendlyNets): Lipopolysaccharide biosynthesis
Organism: Phascolarctobacterium sp. CAG:207
19 reactions and 18 genes.
The model file names no subsystems; reactions are grouped by the subsystem or pathway that their identifiers have in BiGG, VMH, KEGG or MetaCyc, so a group may be only a fragment of its pathway.

- Phosphoenolpyruvate + H2O + D-Arabinose5-phosphate => 3-Deoxy-D-manno-octulosonate8-phosphate + Phosphate in the cytosol. phosphoenolpyruvate:D-arabinose-5-phosphate C-(1-carboxyvinyl)transferase (phosphate-hydrolysing, 2-carboxy-2-oxoethyl-forming) (EC 2.5.1.55, 4.1.2.16), encoded by CDB46252.1.
- H2O + 3-Deoxy-D-manno-octulosonate8-phosphate => KDO + Phosphate in the cytosol. 3-Deoxy-D-manno-octulosonate-8-phosphate 8-phosphohydrolase (EC 3.1.3.45), encoded by CDB46254.1.
- CTP + KDO => CMP-KDO + PPi + H+ in the cytosol. CTP:3-deoxy-D-manno-octulosonate cytidylyltransferase (EC 2.7.7.38), encoded by CDB46251.1.
- KDO-lipid IV(A) + CMP-KDO <=> CMP + H+ + kdo2-lipid iva in the cytosol. CMP-3-deoxy-D-manno-oct-2-ulosonate:(KDO)-lipid IVA 3-deoxy-D-manno-oct-2-ulosonate transferase (EC 2.4.99.13), encoded by CDB46250.1.
- kdo2-lipid iva + Dodecanoyl-ACP => Lauroyl-KDO2-lipid IV(A) + ACP in the cytosol. Endotoxin Synthesis (lauroyl transferase) (EC 2.3.1.-, 2.3.1.241), encoded by CDB46243.1 or CDB46255.1.
- CMP-KDO + Lipid IV(A) <=> CMP + H+ + KDO-lipid IV(A) in the cytosol. CMP-3-deoxy-D-manno-oct-2-ulosonate:lipid IVA 3-deoxy-D-manno-oct-2-ulosonate transferase (EC 2.4.99.12), encoded by CDB46250.1.
- Sedoheptulose7-phosphate <=> D-Glycero-D-manno-heptose7-phosphate in the cytosol. D-glycero-beta-D-manno-heptose-7-phosphate aldose-ketose-isomerase (EC 5.3.1.28), encoded by CDB46127.1.
- D-Glycero-D-manno-heptose7-phosphate + ATP => D-Glycero-D-manno-heptose1-7-bisphosphate + ADP + H+ in the cytosol. ATP:D-glycero-beta-D-manno-heptose 7-phosphate 1-phosphotransferase (EC 2.7.1.167), encoded by CDB46126.1 or CDB46126.1.
- H2O + D-Glycero-D-manno-heptose1-7-bisphosphate => D-Glycero-D-manno-heptose1-phosphate + Phosphate in the cytosol. D-glycero-beta-D-manno-heptose 1,7-bisphosphate 7-phosphohydrolase (EC 3.1.3.82), encoded by CDB46617.1 or CDB46124.1.
- ATP + D-Glycero-D-manno-heptose1-phosphate => ADP-D-glycero-D-manno-heptose + PPi in the cytosol. ATP:D-glycero-beta-D-manno-heptose 1-phosphate adenylyltransferase (EC 2.7.7.70), encoded by CDB46126.1 or CDB46126.1.
- ADP-D-glycero-D-manno-heptose <=> ADP-L-glycero-D-manno-heptose in the cytosol. ADP-D-glycero-D-manno-heptose 6-epimerase (EC 5.1.3.20), encoded by CDB46125.1.
- UDP-N-acetylglucosamine + H+ + HMA => UDP-3-O-(beta-hydroxymyristoyl)-N-acetylglucosamine + ACP in the cytosol. (R)-3-Hydroxytetradecanoly-[acyl-carrier-protein]:UDP-N-acetyl-glucosamine 3-O-(3-hydroxytetradecanoyl)transferase (EC 2.3.1.129), encoded by CDB45193.1 or CDB46246.1.
- UDP-3-O-(beta-hydroxymyristoyl)-N-acetylglucosamine + H2O <=> Acetate + UDP-3-O-(beta-hydroxymyristoyl)-D-glucosamine in the cytosol. UDP-3-O-[(3R)-3-hydroxymyristoyl]-N-acetylglucosamine amidohydrolase (EC 3.5.1.108), encoded by CDB46244.1.
- UDP-3-O-(beta-hydroxymyristoyl)-D-glucosamine + HMA => UDP-2,3-bis(3-hydroxytetradecanoyl)glucosamine + ACP in the cytosol. (3R)-3-hydroxymyristoyl-[acyl-carrier protein]:UDP-3-O-[(3R)-3-hydroxymyristoyl]-alpha-D-glucosamine N-acetyltransferase (EC 2.3.1.191), encoded by CDB46242.1.
- UDP-2,3-bis(3-hydroxytetradecanoyl)glucosamine + Lipid X <=> UDP + Lipid A disaccharide in the cytosol. UDP-2,3-bis(3-hydroxytetradecanoyl)glucosamine:2,3-bis-(3-hydroxytetradecanoyl)-alpha-D-glucosaminyl-1-phosphate 2,3-bis(3-hydroxytetradecanoyl)-glucosaminyltransferase (EC 2.4.1.182), encoded by CDB46248.1.
- Lipid A disaccharide + ATP => Lipid IV(A) + ADP + H+ in the cytosol. ATP:2,3,2',3'-tetrakis(3-hydroxytetradecanoyl)-D-glucosaminyl-beta-D-1,6-glucosaminyl-alpha-phosphate 4-O'-phosphotransferase (EC 2.7.1.130), encoded by CDB46250.1.
- H2O + UDP-2,3-bis(3-hydroxytetradecanoyl)glucosamine => 2 H+ + UMP + Lipid X in the cytosol. UDP-2,3-bis[(3R)-3-hydroxymyristoyl]-alpha-D-glucosamine 2,3-bis[(3R)-3-hydroxymyristoyl]-beta-D-glucosaminyl 1-phosphate phosphohydrolase (EC 3.6.1.54), encoded by CDB46247.1.
- Sedoheptulose7-phosphate <=> (5R)-5-[(1R)-1-hydroxy-2-(phosphonatooxy)ethyl]-alpha-D-lyxopyranose in the cytosol. D-glycero-alpha-D-manno-heptose 7-phosphate aldose-ketose-isomerase (EC 5.3.1.28), encoded by CDB46127.1.
- ATP + (5R)-5-[(1R)-1-hydroxy-2-(phosphonatooxy)ethyl]-alpha-D-lyxopyranose => (5R)-5-[(1R)-1-hydroxy-2-(phosphonatooxy)ethyl]-1-O-phosphonato-alpha-D-lyxopyranose + ADP + H+ in the cytosol. ATP:D-glycero-alpha-D-manno-heptose 7-phosphate 1-phosphotransferase (EC 2.7.1.168), encoded by CDB46618.1.

Genes: CDB46250.1, CDB46252.1, CDB46126.1, CDB46254.1, CDB46617.1, CDB46124.1, CDB46248.1, CDB46242.1, CDB46127.1, CDB46244.1, CDB46251.1, CDB46243.1, CDB46255.1, CDB45193.1, CDB46246.1, CDB46247.1, CDB46125.1, CDB46618.1